AGORA2 Helicobacter pylori GAMchJs106B: Glyoxylate and dicarboxylate metabolism
Organism: Helicobacter pylori GAMchJs106B
3 reactions and 2 genes.
Reactions are grouped by the subsystem they have in other AGORA2 strains.

- glycolate + O2 -> glyoxylate + Hydrogen peroxide in the cytoplasm. Glycolate oxidase (EC 1.1.3.15), encoded by HMPREF1431_RS03330.
- glyoxylate + H2O + NAD+ -> 2 H+ + NADH + oxalate(2-) in the cytoplasm. Glyoxylate Oxidase, encoded by WP_001972098.1.
- O2 + (S)-2-Hydroxy acid <-> 2-Oxocarboxylate + Hydrogen peroxide in the cytoplasm. (S)-2-Hydroxy-acid:oxygen 2-oxidoreductase, encoded by HMPREF1431_RS03330.